universal_model_io (krotlkpt/D_glgC_FBA): Cofactor and Prosthetic Group Biosynthesis (part 1 of 2)
Organism: an organism or community that the file does not name
297 reactions.
The model file names no subsystems; reactions are grouped by the subsystem or pathway that their identifiers have in BiGG, VMH, KEGG or MetaCyc, so a group may be only a fragment of its pathway.

1. 4-amino-4-deoxychorismate synthase (ADCS), EC 2.6.1.85
   Chorismate + L-Glutamine → 4-amino-4-deoxychorismate + L-Glutamate  (cytosol)

2. 4-aminobenzoate synthase (ADCL), EC 4.1.3.38
   4-amino-4-deoxychorismate → 4-Aminobenzoate + H+ + Pyruvate  (cytosol)

3. Dihydropteroate synthase (DHPS2_1), EC 2.5.1.15
   4-Aminobenzoate + 6-hydroxymethyl-dihydropterin pyrophosphate → Dihydropteroate + H+ + Diphosphate  (cytosol)

4. Dihydrofolate synthase (DHFS), EC 6.3.2.12, 6.3.2.17
   ATP C10H12N5O13P3 + Dihydropteroate + L-Glutamate → ADP C10H12N5O10P2 + 7,8-Dihydrofolate + H+ + Phosphate  (cytosol)

5. Dihydrofolate reductase (DHFR), EC 1.5.1.3
   7,8-Dihydrofolate + H+ + Nicotinamide adenine dinucleotide phosphate - reduced → Nicotinamide adenine dinucleotide phosphate + 5,6,7,8-Tetrahydrofolate  (cytosol)

6. Dihydrofolate synthase (DHFS_1), EC 6.3.2.12, 6.3.2.17
   ATP C10H12N5O13P3 + Dihydropteroate + L-Glutamate → ADP C10H12N5O10P2 + 7,8-Dihydrofolate + Phosphate  (cytosol)

7. Dihydropteroate synthase (DHPS2), EC 2.5.1.15
   4-Aminobenzoate + 6-hydroxymethyl-dihydropterin pyrophosphate → Dihydropteroate + Diphosphate  (cytosol)

8. 1-deoxy-D-xylulose 5-phosphate synthase (DXPS), EC 2.2.1.7
   Glyceraldehyde 3-phosphate + H+ + Pyruvate → CO2 + 1-deoxy-D-xylulose 5-phosphate  (cytosol)

9. 1-deoxy-D-xylulose reductoisomerase (DXPRIi), EC 1.1.1.267
   1-deoxy-D-xylulose 5-phosphate + H+ + Nicotinamide adenine dinucleotide phosphate - reduced → 2-C-methyl-D-erythritol 4-phosphate + Nicotinamide adenine dinucleotide phosphate  (cytosol)

10. 2-C-methyl-D-erythritol 4-phosphate cytidylyltransferase (MEPCT), EC 2.7.7.60
   2-C-methyl-D-erythritol 4-phosphate + CTP C9H12N3O14P3 + H+ → 4-(cytidine 5'-diphospho)-2-C-methyl-D-erythritol + Diphosphate  (cytosol)

11. 4-(cytidine 5'-diphospho)-2-C-methyl-D-erythritol kinase (CDPMEK), EC 2.7.1.148
   4-(cytidine 5'-diphospho)-2-C-methyl-D-erythritol + ATP C10H12N5O13P3 → 2-phospho-4-(cytidine 5'-diphospho)-2-C-methyl-D-erythritol + ADP C10H12N5O10P2 + H+  (cytosol)

12. 2-C-methyl-D-erythritol 2,4-cyclodiphosphate synthase (MECDPS), EC 4.6.1.12
   2-phospho-4-(cytidine 5'-diphospho)-2-C-methyl-D-erythritol → 2-C-methyl-D-erythritol 2,4-cyclodiphosphate + CMP C9H12N3O8P  (cytosol)

13. 2C-methyl-D-erythritol 2,4 cyclodiphosphate dehydratase (MECDPDH5)
   2-C-methyl-D-erythritol 2,4-cyclodiphosphate + 2 Flavodoxin reduced + H+ → 2 Flavodoxin semi oxidized + 1-hydroxy-2-methyl-2-(E)-butenyl 4-diphosphate + H2O  (cytosol)

14. 1-hydroxy-2-methyl-2-(E)-butenyl 4-diphosphate reductase (ipdp) (IPDPS), EC 1.17.1.2
   1-hydroxy-2-methyl-2-(E)-butenyl 4-diphosphate + H+ + Nicotinamide adenine dinucleotide - reduced → H2O + Isopentenyl diphosphate + Nicotinamide adenine dinucleotide  (cytosol)

15. Dimethylallyltranstransferase (DMATT), EC 2.5.1.1
   Dimethylallyl diphosphate + Isopentenyl diphosphate → Geranyl diphosphate + Diphosphate  (cytosol)

16. Geranyltranstransferase (GRTT), EC 2.5.1.10
   Geranyl diphosphate + Isopentenyl diphosphate → Farnesyl diphosphate + Diphosphate  (cytosol)

17. Heme O synthase (HEMEOS), EC 2.5.1.-
   Farnesyl diphosphate + H2O + Protoheme C34H30FeN4O4 → Heme O C49H56FeN4O5 + Diphosphate  (cytosol)

18. Heme A synthase (HEMEAS), EC 1.3
   H2O + Heme O C49H56FeN4O5 → 4 H+ + Heme A C49H55FeN4O6  (cytosol)

19. Octaprenyl pyrophosphate synthase (OCTDPS), EC 2.5.1.90
   Farnesyl diphosphate + 5 Isopentenyl diphosphate → All-trans-Octaprenyl diphosphate + 5 Diphosphate  (cytosol)

20. 1,4-dihydroxy-2-naphthoate octaprenyltransferase (DHNAOT4), EC 2.5.1.74
   1,4-Dihydroxy-2-naphthoate + H+ + All-trans-Octaprenyl diphosphate → 2-Demethylmenaquinol 8 + CO2 + Diphosphate  (cytosol)

21. S-adenosylmethione:2-demthylmenaquinole methyltransferase (menaquinone 8) (AMMQLT8), EC 2.1.1.163
   2-Demethylmenaquinol 8 + S-Adenosyl-L-methionine → S-Adenosyl-L-homocysteine + H+ + Menaquinol 8  (cytosol)

22. Hydroxybenzoate octaprenyltransferase (HBZOPT), EC 2.5.1.39
   4-Hydroxybenzoate + All-trans-Octaprenyl diphosphate → 3-Octaprenyl-4-hydroxybenzoate + Diphosphate  (cytosol)

23. Octaprenyl-hydroxybenzoate decarboxylase (OPHBDC), EC 4.1.1.98
   3-Octaprenyl-4-hydroxybenzoate + H+ → 2-Octaprenylphenol + CO2  (cytosol)

24. 2-Octaprenylphenol hydroxylase (OPHHX)
   2-Octaprenylphenol + 0.5 O2 → 2-Octaprenyl-6-hydroxyphenol  (cytosol)

25. 2-octaprenyl-6-hydroxyphenol methylase (OHPHM), EC 2.1.1.222
   2-Octaprenyl-6-hydroxyphenol + S-Adenosyl-L-methionine → 2-Octaprenyl-6-methoxyphenol + S-Adenosyl-L-homocysteine + H+  (cytosol)

26. 2-octaprenyl-6-methoxyphenol hydroxylase (OMPHHX)
   2-Octaprenyl-6-methoxyphenol + 0.5 O2 → 2-Octaprenyl-6-methoxy-1,4-benzoquinol  (cytosol)

27. 2-Octaprenyl-6-methoxy-benzoquinol methylase (OMBZLM), EC 2.1.1.201
   2-Octaprenyl-6-methoxy-1,4-benzoquinol + S-Adenosyl-L-methionine → 2-Octaprenyl-3-methyl-6-methoxy- 1,4-benzoquinol + S-Adenosyl-L-homocysteine + H+  (cytosol)

28. 2-Octaprenyl-3-methyl-6-methoxy-1,4-benzoquinol hydroxylase (OMMBLHX)
   2-Octaprenyl-3-methyl-6-methoxy- 1,4-benzoquinol + 0.5 O2 → 2-Octaprenyl-3-methyl-5-hydroxy-6-methoxy-1,4-benzoquinol  (cytosol)

29. 3-Dimethylubiquinonol 3-methyltransferase (DMQMT), EC 2.1.1.64
   2-Octaprenyl-3-methyl-5-hydroxy-6-methoxy-1,4-benzoquinol + S-Adenosyl-L-methionine → S-Adenosyl-L-homocysteine + H+ + Ubiquinol-8  (cytosol)

30. 2-Octaprenyl-3-methyl-6-methoxy-1,4-benzoquinol hydroxylase (anaerobic) (OMMBLHX3)
   2-Octaprenyl-3-methyl-6-methoxy- 1,4-benzoquinol + 2 ATP C10H12N5O13P3 + 3 H2O + Nicotinamide adenine dinucleotide → 2-Octaprenyl-3-methyl-5-hydroxy-6-methoxy-1,4-benzoquinol + 2 ADP C10H12N5O10P2 + 3 H+ + Nicotinamide adenine dinucleotide - reduced + 2 Phosphate  (cytosol)

31. 2-Octaprenyl-3-methyl-6-methoxy-1,4-benzoquinol hydroxylase (NADPHl) (OMMBLHXy)
   2-Octaprenyl-3-methyl-6-methoxy- 1,4-benzoquinol + H+ + Nicotinamide adenine dinucleotide phosphate - reduced + O2 → 2-Octaprenyl-3-methyl-5-hydroxy-6-methoxy-1,4-benzoquinol + H2O + Nicotinamide adenine dinucleotide phosphate  (cytosol)

32. 2-octaprenyl-6-methoxyphenol hydroxylase (anaerobic) (OMPHHX3)
   2-Octaprenyl-6-methoxyphenol + 2 ATP C10H12N5O13P3 + 3 H2O + Nicotinamide adenine dinucleotide → 2-Octaprenyl-6-methoxy-1,4-benzoquinol + 2 ADP C10H12N5O10P2 + 3 H+ + Nicotinamide adenine dinucleotide - reduced + 2 Phosphate  (cytosol)

33. 2-octaprenyl-6-methoxyphenol hydroxylase (NADPH) (OMPHHXy)
   2-Octaprenyl-6-methoxyphenol + H+ + Nicotinamide adenine dinucleotide phosphate - reduced + O2 → 2-Octaprenyl-6-methoxy-1,4-benzoquinol + H2O + Nicotinamide adenine dinucleotide phosphate  (cytosol)

34. 2-Octaprenylphenol hydroxylase (anaerobic) (OPHHX3)
   2-Octaprenylphenol + 2 ATP C10H12N5O13P3 + 3 H2O + Nicotinamide adenine dinucleotide → 2-Octaprenyl-6-hydroxyphenol + 2 ADP C10H12N5O10P2 + 3 H+ + Nicotinamide adenine dinucleotide - reduced + 2 Phosphate  (cytosol)

35. 2-Octaprenylphenol hydroxylase (NADPH) (OPHHXy)
   2-Octaprenylphenol + H+ + Nicotinamide adenine dinucleotide phosphate - reduced + O2 → 2-Octaprenyl-6-hydroxyphenol + H2O + Nicotinamide adenine dinucleotide phosphate  (cytosol)

36. 1,4-dihydroxy-2-naphthoate octaprenyltransferase (DHNAOT)
   1,4-Dihydroxy-2-naphthoate + All-trans-Octaprenyl diphosphate → 2-Demethylmenaquinone 8 + CO2 + H+ + Diphosphate  (cytosol)

37. S-adenosylmethione:2-demethylmenaquinone methyltransferase (AMMQT8_2)
   2-Demethylmenaquinone 8 + S-Adenosyl-L-methionine → S-Adenosyl-L-homocysteine + H+ + Menaquinone 8  (cytosol)

38. L-aspartate oxidase (ASPO4)
   L-Aspartate + Menaquinone 8 → H+ + Iminoaspartate + Menaquinol 8  (cytosol)

39. Quinolinate synthase (QULNS_1), EC 2.5.1.72
   Dihydroxyacetone phosphate + Iminoaspartate → 2 H2O + H+ + Phosphate + Quinolinate  (cytosol)

40. Nicotinate-nucleotide diphosphorylase (carboxylating) (NNDPR), EC 2.4.2.19
   2 H+ + 5-Phospho-alpha-D-ribose 1-diphosphate + Quinolinate → CO2 + Nicotinate D-ribonucleotide + Diphosphate  (cytosol)

41. Nicotinate-nucleotide dimethylbenzimidazole phosphoribosyltransferase (NNDMBRT), EC 2.4.2.21
   5,6-Dimethylbenzimidazole + Nicotinate D-ribonucleotide → N1-(5-Phospho-alpha-D-ribosyl)-5,6-dimethylbenzimidazole + H+ + Nicotinate  (cytosol)

42. Alpha-ribazole 5-phosphate phosphatase (RZ5PP), EC 3.1.3.73
   N1-(5-Phospho-alpha-D-ribosyl)-5,6-dimethylbenzimidazole + H2O → Phosphate + N1-(alpha-D-ribosyl)-5,6-dimethylbenzimidazole  (cytosol)

43. Adenosylcobalamin 5'-phosphate synthase (ADOCBLS), EC 2.7.8.26
   Adenosine-GDP-cobinamide + N1-(alpha-D-ribosyl)-5,6-dimethylbenzimidazole → Adenosylcobalamin + GMP C10H12N5O8P + H+  (cytosol)

44. MNXR63860 (MOBA)
   GMP C10H12N5O8P + H+ + Molybdopterin + Nicotinamide adenine dinucleotide → H2O + Molybdopterin guanine dinucleotide + Nicotinamide adenine dinucleotide - reduced  (cytosol)

45. Adenosylcobalamin phosphate synthase (ADOCBLPS)
   N1-(5-Phospho-alpha-D-ribosyl)-5,6-dimethylbenzimidazole + Adenosine-GDP-cobinamide → Adenosylcobalamin-phosphate + GMP C10H12N5O8P + H+  (cytosol)

46. Adenosylcobalamin phosphate phosphatase (ADOCBLPP)
   Adenosylcobalamin-phosphate [cytosol] + H2O [compartment p] → Adenosylcobalamin [cytosol] + Phosphate [compartment p]

47. Nicotinic acid mononucleotide pyrophosphorylase (NAMNPP), EC 6.3.4.21
   ATP C10H12N5O13P3 + H2O + Nicotinate + 5-Phospho-alpha-D-ribose 1-diphosphate → ADP C10H12N5O10P2 + Nicotinate D-ribonucleotide + Phosphate + Diphosphate  (cytosol)

48. Quinolinate synthase (QULNS), EC 2.5.1.72
   Dihydroxyacetone phosphate + Iminoaspartate → 2 H2O + Phosphate + Quinolinate  (cytosol)

49. L-aspartate oxidase (ASPO4_1)
   L-Aspartate + Menaquinone 8 → Iminoaspartate + Menaquinol 8  (cytosol)

50. Undecaprenyl diphosphate synthase (UDCPDPS), EC 2.5.1, 2.5.1.31, 2.5.1.
   Farnesyl diphosphate + 8 Isopentenyl diphosphate → 8 Diphosphate + Undecaprenyl diphosphate  (cytosol)

51. Isopentenyl-diphosphate D-isomerase (IPDDI), EC 5.3.3.2
   Isopentenyl diphosphate → Dimethylallyl diphosphate  (cytosol)

52. 1-hydroxy-2-methyl-2-(E)-butenyl 4-diphosphate reductase (dmpp) (DMPPS), EC 1.17.1.2
   1-hydroxy-2-methyl-2-(E)-butenyl 4-diphosphate + H+ + Nicotinamide adenine dinucleotide - reduced → Dimethylallyl diphosphate + H2O + Nicotinamide adenine dinucleotide  (cytosol)

53. 2C-methyl-D-erythritol 2,4 cyclodiphosphate dehydratase (MECDPDH2)
   2-C-methyl-D-erythritol 2,4-cyclodiphosphate + Nicotinamide adenine dinucleotide - reduced → 1-hydroxy-2-methyl-2-(E)-butenyl 4-diphosphate + H2O + Nicotinamide adenine dinucleotide  (cytosol)

54. Pyridoxine 5'-phosphate synthase (PDX5PS)
   1-deoxy-D-xylulose 5-phosphate + Nicotinamide adenine dinucleotide + O-Phospho-4-hydroxy-L-threonine → CO2 + 2 H2O + H+ + Nicotinamide adenine dinucleotide - reduced + Pyridoxine 5'-phosphate + Phosphate  (cytosol)

55. Pyridoxine 5'-phosphate oxidase (anaerboic (PDX5PO2)
   Nicotinamide adenine dinucleotide + Pyridoxine 5'-phosphate → H+ + Nicotinamide adenine dinucleotide - reduced + Pyridoxal 5'-phosphate  (cytosol)

56. D-alanine transaminase (ALATA_D2)
   D-Alanine + Pyridoxal 5'-phosphate → Pyridoxamine 5'-phosphate + Pyruvate  (cytosol)

57. Hypothetical enyme (HYPOE), EC 3.1.3.74
   H2O + Pyridoxamine 5'-phosphate → Phosphate + Pyridoxamine  (cytosol)

58. Pyridoxamine kinase (PYDAMK), EC 2.7.1.35
   ATP C10H12N5O13P3 + Pyridoxamine → ADP C10H12N5O10P2 + H+ + Pyridoxamine 5'-phosphate  (cytosol)

59. Pyridoxamine 5'-phosphate oxidase (PYAM5PO), EC 1.4.3.5
   H2O + O2 + Pyridoxamine 5'-phosphate → Hydrogen peroxide + Ammonium + Pyridoxal 5'-phosphate  (cytosol)

60. Alanine transaminase (ALATA_L2)
   L-Alanine + Pyridoxal 5'-phosphate → Pyridoxamine 5'-phosphate + Pyruvate  (cytosol)

61. Pyridoxal 5-phosphate phosphatase (PYDXPP), EC 3.1.3.74
   H2O + Pyridoxal 5'-phosphate → Phosphate + Pyridoxal  (cytosol)

62. Pyridoxal kinase (PYDXK), EC 2.7.1.35
   ATP C10H12N5O13P3 + Pyridoxal → ADP C10H12N5O10P2 + H+ + Pyridoxal 5'-phosphate  (cytosol)

63. Pyridoxine 5'-phosphate oxidase (PDX5POi), EC 1.4.3.5
   O2 + Pyridoxine 5'-phosphate → Hydrogen peroxide + Pyridoxal 5'-phosphate  (cytosol)

64. Pyridoxine 5-phosphate phosphatase (PDXPP), EC 3.1.3.74
   H2O + Pyridoxine 5'-phosphate → Phosphate + Pyridoxine  (cytosol)

65. Pyridoxine kinase (PYDXNK), EC 2.7.1.35
   ATP C10H12N5O13P3 + Pyridoxine → ADP C10H12N5O10P2 + H+ + Pyridoxine 5'-phosphate  (cytosol)

66. Thiazole phosphate synthesis (THZPSN)
   ATP C10H12N5O13P3 + L-Cysteine + 1-deoxy-D-xylulose 5-phosphate + L-Tyrosine → 4-Hydroxy-benzyl alcohol + 4-Methyl-5-(2-phosphoethyl)-thiazole + L-Alanine + AMP C10H12N5O7P + CO2 + H2O + H+ + Diphosphate  (cytosol)

67. Thiamine-phosphate diphosphorylase (TMPPP), EC 2.5.1.3
   2-Methyl-4-amino-5-hydroxymethylpyrimidine diphosphate + 4-Methyl-5-(2-phosphoethyl)-thiazole + H+ → Diphosphate + Thiamin monophosphate  (cytosol)

68. Thiamine-phosphate kinase (TMPK), EC 2.7.4.16
   ATP C10H12N5O13P3 + Thiamin monophosphate → ADP C10H12N5O10P2 + Thiamine diphosphate  (cytosol)

69. 2-oxoglutarate decarboxylase (OXGDC2), EC 4.1.1.71
   2-Oxoglutarate + H+ + Thiamine diphosphate → CO2 + Succinate semialdehyde-thiamin diphosphate anion  (cytosol)

70. 2-succinyl-6-hydroxy-2,4-cyclohexadiene 1-carboxylate synthase (SHCHCS2)
   Isochorismate + Succinate semialdehyde-thiamin diphosphate anion → 2-Succinyl-6-hydroxy-2,4-cyclohexadiene-1-carboxylate + Pyruvate + Thiamine diphosphate  (cytosol)

71. O-succinylbenzoate-CoA synthase (SUCBZS), EC 4.2.1.113
   2-Succinyl-6-hydroxy-2,4-cyclohexadiene-1-carboxylate → H2O + O-Succinylbenzoate  (cytosol)

72. O-succinylbenzoate-CoA ligase (SUCBZL), EC 6.2.1.26
   ATP C10H12N5O13P3 + Coenzyme A + O-Succinylbenzoate → AMP C10H12N5O7P + Diphosphate + O-Succinylbenzoyl-CoA  (cytosol)

73. Naphthoate synthase (NPHS), EC 4.1.3.36
   O-Succinylbenzoyl-CoA → Coenzyme A + 1,4-Dihydroxy-2-naphthoate  (cytosol)

74. 1,4-dihydroxy-2-napthoyl-CoA synthase (DHNCOAS)
   H+ + O-Succinylbenzoyl-CoA → 1,4-dihydroxy-2-napthoyl-CoA + H2O  (cytosol)

75. 1,4-dihydroxy-2-napthoyl-CoA thioesterase (DHNCOAT)
   1,4-dihydroxy-2-napthoyl-CoA + H2O → Coenzyme A + 1,4-Dihydroxy-2-naphthoate + H+  (cytosol)

76. Acidphosphatase (THMDP), EC 3.1.3.2
   2 H2O + Thiamine diphosphate → H+ + 2 Phosphate + Thiamin  (cytosol)

77. Thiamine kinase (TMK), EC 2.7.1.89
   ATP C10H12N5O13P3 + Thiamin → ADP C10H12N5O10P2 + H+ + Thiamin monophosphate  (cytosol)

78. Thiamin pyrophosphatase (TDP), EC 3.6.1, 3.6.1.-, 3.6.1.15
   H2O + Thiamine diphosphate → H+ + Phosphate + Thiamin monophosphate  (cytosol)

79. ThDP adenylyl transferase (ThDPAT), EC 2.7.7
   ADP C10H12N5O10P2 + H+ + Thiamine diphosphate → Adenosine thiamine triphosphate + Phosphate  (cytosol)

80. 8-amino-7-oxononanoate synthase (AOXSr2), EC 2.3.1.47
   L-Alanine + Pimeloyl-[acyl-carrier protein] → 8-Amino-7-oxononanoate + Acyl carrier protein + CO2  (cytosol)

81. Adenosylmethionine-8-amino-7-oxononanoate transaminase (AMAOTr), EC 2.6.1.62
   8-Amino-7-oxononanoate + S-Adenosyl-L-methionine → S-Adenosyl-4-methylthio-2-oxobutanoate + 7,8-Diaminononanoate  (cytosol)

82. Dethiobiotin synthase (DBTS), EC 6.3.3.3
   ATP C10H12N5O13P3 + CO2 + 7,8-Diaminononanoate → ADP C10H12N5O10P2 + Dethiobiotin + 3 H+ + Phosphate  (cytosol)

83. Biotin synthase (BTS4), EC 2.8.1.6
   S-Adenosyl-L-methionine + Dethiobiotin + Sulfur → Biotin + 5'-Deoxyadenosine + H+ + L-Methionine  (cytosol)

84. 5'-deoxyadenosine nuclosidase (5DOAN)
   5'-Deoxyadenosine + H2O → 5'-deoxyribose + Adenine  (cytosol)

85. Biotin synthase (BTS3r), EC 2.8.1.6
   Dethiobiotin + 2 Sulfur → Biotin + Hydrogen sulfide  (cytosol)

86. MNXR88174 (MOEB1)
   ATP C10H12N5O13P3 + Hydrogen sulfide + MoaD Protein with carboxylate → AMP C10H12N5O7P + H+ + MoaD Protein with thiocarboxylate + Diphosphate  (cytosol)

87. Molybdopterin synthase (MPTS)
   Cyclic pyranopterin monophosphate + Copper + 2 MoaD Protein with thiocarboxylate → 5 H+ + 2 MoaD Protein with carboxylate + Molybdopterin  (cytosol)

88. Molybdopterin synthase sulfurylase (MPTSS)
   ATP C10H12N5O13P3 + H+ + MoaD Protein with carboxylate → MoaD Protein with bound AMP + Diphosphate  (cytosol)

89. MoaD sulfuration (nadh, assumed) (MOADSUx)
   IscS with bound sulfur + MoaD Protein with bound AMP + Nicotinamide adenine dinucleotide - reduced → AMP C10H12N5O7P + IscS sulfur acceptor protein + MoaD Protein with thiocarboxylate + Nicotinamide adenine dinucleotide  (cytosol)

90. ISC Cysteine desulfuration (ICYSDS)
   L-Cysteine + IscS sulfur acceptor protein → L-Alanine + IscS with bound sulfur  (cytosol)

91. 8-amino-7-oxononanoate synthase (AOXSr), EC 2.3.1.47
   L-Alanine + H+ + Pimeloyl-CoA → 8-Amino-7-oxononanoate + CO2 + Coenzyme A  (cytosol)

92. ISC [2Fe-2S] regeneration (I2FE2SR)
   [2Fe-1S] desulfurated iron-sulfur cluster + IscS with bound sulfur + IscU scaffold protein → 4 H+ + IscS sulfur acceptor protein + IscU with bound [2Fe-2S] cluster  (cytosol)

93. ISC [2Fe-2S] Synthesis II (I2FE2SS2)
   Flavin adenine dinucleotide reduced + 2 Fe2+ + 2 IscS with bound sulfur + IscU with bound [2Fe-2S] cluster → Flavin adenine dinucleotide oxidized + 6 H+ + 2 IscS sulfur acceptor protein + IscU with two bound [2Fe-2S] clusters  (cytosol)

94. ISC [4Fe-4S] Reduction (I4FE4SR)
   Flavin adenine dinucleotide reduced + 2 H+ + IscU with two bound [2Fe-2S] clusters → Flavin adenine dinucleotide oxidized + IscU with bound [4Fe-4S] cluster  (cytosol)

95. ISC [4Fe-4S] Transfer (I4FE4ST)
   4 H+ + IscU with bound [4Fe-4S] cluster → [4Fe-4S] iron-sulfur cluster + IscU scaffold protein  (cytosol)

96. Iron-sulfur cluster damage (peroxide, spontaneous) (FESD1s)
   2 [4Fe-4S] iron-sulfur cluster + Hydrogen peroxide + 2 H+ → 2 [3Fe-4S] damaged iron-sulfur cluster + 2 Iron (Fe3+) + 2 H2O  (cytosol)

97. Iron-sulfur cluster repair (FESR)
   [3Fe-4S] damaged iron-sulfur cluster + Fe2+ → [4Fe-4S] iron-sulfur cluster  (cytosol)

98. Iron-sulfur cluster damage (nitrous oxide, spontaneous) (FESD2s)
   2 [4Fe-4S] iron-sulfur cluster + 2 H+ + 2 Nitric oxide → 2 [3Fe-4S] damaged iron-sulfur cluster + 2 Iron (Fe3+) + H2O + Nitrous oxide  (cytosol)

99. Fe(III) reduction (FE3Ri)
   Flavin adenine dinucleotide reduced + 2 Iron (Fe3+) → Flavin adenine dinucleotide oxidized + 2 Fe2+ + 2 H+  (cytosol)

100. Ferrochelatase (FCLT), EC 4.99.1.1
   Fe2+ + Protoporphyrin → 2 H+ + Protoheme C34H30FeN4O4  (cytosol)

101. SUF [2Fe-2S] Synthesis II (S2FE2SS2)
   ATP C10H12N5O13P3 + Flavin adenine dinucleotide reduced + 2 Fe2+ + H2O + SufBCD with bound [2Fe-2S] cluster + 2 SufSE with bound sulfur → ADP C10H12N5O10P2 + Flavin adenine dinucleotide oxidized + 7 H+ + Phosphate + SufBCD with two bound [2Fe-2S] clusters + 2 SufSE sulfur acceptor complex  (cytosol)

102. SUF [4Fe-4S] Reduction (S4FE4SR)
   Flavin adenine dinucleotide reduced + 2 H+ + SufBCD with two bound [2Fe-2S] clusters → Flavin adenine dinucleotide oxidized + SufBCD with bound [4Fe-4S] cluster  (cytosol)

103. SUF [4Fe-4S] Transfer (S4FE4ST)
   4 H+ + SufBCD with bound [4Fe-4S] cluster → [4Fe-4S] iron-sulfur cluster + SufBCD scaffold complex  (cytosol)

104. Lipoate synthase (LIPOS)
   [4Fe-4S] iron-sulfur cluster + 2 S-Adenosyl-L-methionine + H+ + Nicotinamide adenine dinucleotide + Octanoate (protein bound) → [2Fe-2S] iron-sulfur cluster + 2 5'-Deoxyadenosine + 2 Fe2+ + Lipoate (protein bound) + 2 L-Methionine + Nicotinamide adenine dinucleotide - reduced  (cytosol)

105. Biotin synthase (BTS5)
   [2Fe-2S] iron-sulfur cluster + S-Adenosyl-L-methionine + Dethiobiotin → [2Fe-1S] desulfurated iron-sulfur cluster + Biotin + 5'-Deoxyadenosine + H+ + L-Methionine  (cytosol)

106. SUF [2Fe-2S] regeneration (S2FE2SR)
   [2Fe-1S] desulfurated iron-sulfur cluster + ATP C10H12N5O13P3 + H2O + SufBCD scaffold complex + SufSE with bound sulfur → ADP C10H12N5O10P2 + 5 H+ + Phosphate + SufBCD with bound [2Fe-2S] cluster + SufSE sulfur acceptor complex  (cytosol)

107. SUF [2Fe-2S] Transfer (S2FE2ST)
   4 H+ + SufBCD with bound [2Fe-2S] cluster → [2Fe-2S] iron-sulfur cluster + SufBCD scaffold complex  (cytosol)

108. SUF [2Fe-2S] Synthesis (S2FE2SS)
   ATP C10H12N5O13P3 + Flavin adenine dinucleotide reduced + 2 Fe2+ + H2O + SufBCD scaffold complex + 2 SufSE with bound sulfur → ADP C10H12N5O10P2 + Flavin adenine dinucleotide oxidized + 7 H+ + Phosphate + SufBCD with bound [2Fe-2S] cluster + 2 SufSE sulfur acceptor complex  (cytosol)

109. SUF Cysteine desulfuration (SCYSDS)
   L-Cysteine + SufSE sulfur acceptor complex → L-Alanine + SufSE with bound sulfur  (cytosol)

110. Sirohydrochlorin ferrochelatase (SHCHF), EC 4.99.1.4
   Fe2+ + Sirohydrochlorin → 3 H+ + Siroheme C42H36FeN4O16  (cytosol)

111. ISCS
   L-Cysteine + Fe2+ → L-Alanine + Oxidized ferredoxin  (cytosol)

112. ISC [2Fe-2S] Synthesis (I2FE2SS)
   Flavin adenine dinucleotide reduced + 2 Fe2+ + 2 IscS with bound sulfur + IscU scaffold protein → Flavin adenine dinucleotide oxidized + 6 H+ + 2 IscS sulfur acceptor protein + IscU with bound [2Fe-2S] cluster  (cytosol)

113. ISC [2Fe-2S] Transfer (I2FE2ST)
   4 H+ + IscU with bound [2Fe-2S] cluster → [2Fe-2S] iron-sulfur cluster + IscU scaffold protein  (cytosol)

114. Thiazole phosphate synthesis (THZPSN3)
   ATP C10H12N5O13P3 + Dehydroglycine + 1-deoxy-D-xylulose 5-phosphate + H+ + IscS with bound sulfur + Nicotinamide adenine dinucleotide phosphate - reduced → 4-Methyl-5-(2-phosphoethyl)-thiazole + AMP C10H12N5O7P + CO2 + 2 H2O + IscS sulfur acceptor protein + Nicotinamide adenine dinucleotide phosphate + Diphosphate  (cytosol)

115. MNXR85919 (MOAE1)
   Cyclic pyranopterin monophosphate + H+ + 2 MoaD Protein with thiocarboxylate → 2 MoaD Protein with carboxylate + Molybdopterin  (cytosol)

116. Molybdopterin adenylyltransferase (MPTAT), EC 2.7.7.75
   ATP C10H12N5O13P3 + H+ + Molybdopterin → Adenylated molybdopterin + Diphosphate  (cytosol)

117. Bis-molybdenum cofactor synthase (BMOCOS)
   Molybdenum cofactor + Adenylated molybdopterin → AMP C10H12N5O7P + Bis-molybdenum cofactor + Copper  (cytosol)

118. Bis-molybdopterin guanine dinucleotide synthase (single GDP) (BMOGDS1)
   Bis-molybdenum cofactor + GTP C10H12N5O14P3 + H+ → Bis-molybdopterin mono-guanine dinucleotide + Diphosphate  (cytosol)

119. Bis-molybdopterin guanine dinucleotide synthase (BMOGDS2)
   Bis-molybdopterin mono-guanine dinucleotide + GTP C10H12N5O14P3 + H+ → Bis-molybdopterin guanine dinucleotide + Diphosphate  (cytosol)

120. Tungsten bispterin cofactor synthase (BWCOS)
   Adenylated molybdopterin + Tungsten binding cofactor → AMP C10H12N5O7P + Tungsten bispterin cofactor + Copper  (cytosol)

121. Tungsten bispterin guanine dinucleotide synthase (single GDP) (BWCOGDS1)
   Tungsten bispterin cofactor + GTP C10H12N5O14P3 + H+ → Tungsten bispterin cofactor mono-guanine dinucleotide + Diphosphate  (cytosol)

122. Tungsten bispterin guanine dinucleotide synthase (BWCOGDS2)
   Tungsten bispterin cofactor mono-guanine dinucleotide + GTP C10H12N5O14P3 + H+ → Tungsten bispterin cofactor guanine dinucleotide + Diphosphate  (cytosol)

123. MNXR79418 (MOEA1)
   Molybdate + Adenylated molybdopterin → AMP C10H12N5O7P + H2O + Molybdenum cofactor  (cytosol)

124. Molybdopterin guanine dinucleotide synthase (MOGDS)
   GTP C10H12N5O14P3 + H+ + Molybdenum cofactor → Molybdopterin guanine dinucleotide + Diphosphate  (cytosol)

125. Molybdopterin cytidine dinucleotide synthase (MOCDS)
   CTP C9H12N3O14P3 + H+ + Molybdenum cofactor → Molybdopterin cytosine dinucleotide + Diphosphate  (cytosol)

126. Molybdenum cofactor synthase (MOCOS)
   2 H+ + Molybdate + Adenylated molybdopterin → AMP C10H12N5O7P + Copper + H2O + Molybdenum cofactor  (cytosol)

127. Tungsten pterin cofactor synthase (WCOS)
   2 H+ + Adenylated molybdopterin + Tungstate → AMP C10H12N5O7P + Copper + H2O + Tungsten binding cofactor  (cytosol)

128. Biotin synthase (ala-L producing) (BTS2)
   L-Cysteine + Dethiobiotin → L-Alanine + Biotin + 2 H+  (cytosol)

129. DTBTST
   2 S-Adenosyl-L-methionine + Dethiobiotin + Sulfur → Biotin + 2 5'-Deoxyadenosine + 2 L-Methionine  (cytosol)

130. Gamma-glutamylcysteine synthetase (GLUCYS), EC 6.3.2.2
   ATP C10H12N5O13P3 + L-Cysteine + L-Glutamate → ADP C10H12N5O10P2 + Gamma-L-Glutamyl-L-cysteine + H+ + Phosphate  (cytosol)

131. Glutathione synthetase (GTHS), EC 6.3.2.3
   ATP C10H12N5O13P3 + Gamma-L-Glutamyl-L-cysteine + Glycine → ADP C10H12N5O10P2 + Reduced glutathione + H+ + Phosphate  (cytosol)

132. Formaldehyde glutathione ligase (spontaneous) (FALGTHLs), EC 4.4.1.22
   Formaldehyde + Reduced glutathione → Hydroxymethylglutathione  (cytosol)

133. Formaldehyde dehydrogenase (FALDH2), EC 1.1.1, 1.1.1.284
   Hydroxymethylglutathione + Nicotinamide adenine dinucleotide → S-Formylglutathione + H+ + Nicotinamide adenine dinucleotide - reduced  (cytosol)

134. S-Formylglutathione hydralase (SFGTHi), EC 3.1.2.12
   S-Formylglutathione + H2O → Formate + Reduced glutathione + H+  (cytosol)

135. Glutamyl-tRNA synthetase (GLUTRS), EC 6.1.1, 6.1.1.17, 6.1.1.24
   ATP C10H12N5O13P3 + L-Glutamate + TRNA (Glu) → AMP C10H12N5O7P + L-Glutamyl-tRNA(Glu) + Diphosphate  (cytosol)

136. Glutamyl-tRNA reductase (GLUTRR), EC 1.2.1.70
   L-Glutamyl-tRNA(Glu) + H+ + Nicotinamide adenine dinucleotide phosphate - reduced → L-Glutamate 1-semialdehyde + Nicotinamide adenine dinucleotide phosphate + TRNA (Glu)  (cytosol)

137. Glutamate-1-semialdehyde aminotransferase (G1SAT), EC 5.4.3.8
   L-Glutamate 1-semialdehyde → 5-Amino-4-oxopentanoate  (cytosol)

138. Porphobilinogen synthase (PPBNGS), EC 4.2.1.24
   2 5-Amino-4-oxopentanoate → 2 H2O + H+ + Porphobilinogen  (cytosol)

139. Hydroxymethylbilane synthase (HMBS), EC 2.5.1.61, 4.3.1.8
   H2O + 4 Porphobilinogen → Hydroxymethylbilane + 4 Ammonium  (cytosol)

140. Uroporphyrinogen-III synthase (UPP3S), EC 4.2.1.75
   Hydroxymethylbilane → H2O + Uroporphyrinogen III  (cytosol)

141. Uroporphyrinogen methyltransferase (UPP3MT), EC 2.1.1.107
   2 S-Adenosyl-L-methionine + Uroporphyrinogen III → 2 S-Adenosyl-L-homocysteine + Dihydrosirohydrochlorin + H+  (cytosol)

142. Sirohydrochlorin cobaltochelatase (DSCLCOCH), EC 4.99.1.3
   Co2+ + Dihydrosirohydrochlorin → Cobalt-precorrin-2 + 2 H+  (cytosol)

143. Precorrin-2 C20-methyltransferase (CPC2MT), EC 2.1.1.151
   S-Adenosyl-L-methionine + Cobalt-precorrin-2 → S-Adenosyl-L-homocysteine + Cobalt-precorrin 3 + H+  (cytosol)

144. Precorrin-3B C17-methyltransferase (CPC3MT), EC 2.1.1.131
   S-Adenosyl-L-methionine + Cobalt-precorrin 3 → S-Adenosyl-L-homocysteine + Cobalt-precorrin 4  (cytosol)

145. Cobalt precorrin 4 methyltransferase (CODSCL4MT), EC 2.1.1.271
   S-Adenosyl-L-methionine + Cobalt-precorrin 4 → S-Adenosyl-L-homocysteine + Cobalt-precorrin-5a + H+  (cytosol)

146. Cobalt precorrin 5a deacetylation (CODSCL5DA), EC 3.7.1.12
   Cobalt-precorrin-5a + H2O → Acetaldehyde + Cobalt-precorrin-5b + H+  (cytosol)

147. Cobalt precorrin 5b methyltransferase (CODSCL5BMT), EC 2.1.1.195
   S-Adenosyl-L-methionine + Cobalt-precorrin-5b → S-Adenosyl-L-homocysteine + Cobalt-precorrin 6 + H+  (cytosol)